AGORA2 Bacillus cereus HuA2 3: Purine catabolism
Organism: Bacillus cereus HuA2 3
16 reactions and 35 genes.

1. 5aizc decarboxylase, EC 4.1.1.21
   5-amino-1-(5-phospho-D-ribosyl)imidazole-4-carboxylate + proton -> 5-amino-1-(5-phospho-D-ribosyl)imidazole + Carbon dioxide  (cytosol)
   Genes: (IG5_RS04180 and IG5_RS04185) or IG5_RS04185 or IG5_RS04180

2. 5-Hydroxyisourate amidohydrolase
   5-Hydroxyisourate + Water <-> 5-Hydroxy-2-oxo-4-ureido-2,5-dihydro-1H-imidazole-5-carboxylate + proton  (cytosol)
   Genes: IG5_RS23545 or WP_001108362.1 or WP_000139941.1

3. adenosine hydrolase, EC 3.2.2.8
   Adenosine + Water -> Adenine + D-ribose  (cytosol)
   Genes: IG5_RS15925 or IG5_RS00990 or IG5_RS18360 or IG5_RS17365 or IG5_RS14850 or IG5_RS21455 or WP_001223668.1 or IG5_RS07230 or IG5_RS08105

4. Purine-Nucleoside Phosphorylase (Deoxyadenosine), EC 2.4.2.1
   2-deoxyadenosine + hydrogenphosphate <-> 2-Deoxy-D-ribose 1-phosphate + Adenine  (cytosol)
   Genes: (IG5_RS11620 or IG5_RS00180 or IG5_RS24575) or (WP_000110704.1 or WP_001078444.1)

5. Purine-Nucleoside Phosphorylase (Deoxyguanosine), EC 2.4.2.1, 2.4.2.4
   Deoxyguanosine + hydrogenphosphate <-> 2-Deoxy-D-ribose 1-phosphate + Guanine  (cytosol)
   Genes: (IG5_RS11620 or IG5_RS00180 or IG5_RS24575) or (WP_001078444.1 or WP_000110704.1)

6. Purine-Nucleoside Phosphorylase (Deoxyinosine), EC 2.4.2.1, 2.4.2.4
   Deoxyinosine + hydrogenphosphate <-> 2-Deoxy-D-ribose 1-phosphate + Hypoxanthine  (cytosol)
   Genes: (IG5_RS24575 or IG5_RS00180 or IG5_RS11620) or (WP_000110704.1 or WP_001078444.1)

7. Purine-Nucleoside Phosphorylase (Inosine), EC 2.4.2.1, 2.4.2.15
   Inosine + hydrogenphosphate <-> Hypoxanthine + alpha-D-Ribose 1-phosphate  (cytosol)
   Genes: (IG5_RS11620 or IG5_RS24575 or IG5_RS00180) or (WP_000110704.1 or WP_001078444.1) or WP_001092204.1

8. Purine nucleoside:orthophosphate ribosyltransferase
   Nebularine + hydrogenphosphate <-> Purine + alpha-D-Ribose 1-phosphate  (cytosol)
   Genes: WP_001078444.1 or WP_000110704.1

9. Purine-Nucleoside Phosphorylase (Guanosine), EC 2.4.2.1, 2.4.2.15
   Guanosine + hydrogenphosphate <-> Guanine + alpha-D-Ribose 1-phosphate  (cytosol)
   Genes: (IG5_RS11620 or IG5_RS24575 or IG5_RS00180) or (WP_000110704.1 or WP_001078444.1) or WP_001092204.1

10. Urate-3-ribonucleoside:orthophosphate D-ribosyltransferase
   hydrogenphosphate + Urate-3-ribonucleoside <-> alpha-D-Ribose 1-phosphate + Urate  (cytosol)
   Genes: WP_001243092.1 or WP_002093789.1 or IG5_RS24570 or IG5_RS13340

11. Allantoate amidinohydrolase, EC 3.5.3.4
   allantoate + Water <-> (-)-Ureidoglycolate + Urea  (cytosol)
   Genes: WP_000399847.1

12. Ureidoglycine aminohydrolase, EC 3.5.3.26
   Water + Ureidoglycine <-> Ammonium + (-)-Ureidoglycolate  (cytosol)
   Genes: WP_000758193.1 or WP_001244196.1 or WP_001169635.1

13. 5-Nucleotidase (IMP), EC 3.1.3.5, 3.1.3.99
   Water + IMP -> Inosine + hydrogenphosphate  (cytosol)
   Genes: IG5_RS19555 or IG5_RS24645

14. 5-Ureido-4-imidazole carboxylate hydrolase
   5-Ureido-4-imidazole carboxylate + Water + 2 proton <-> 4-Amino-5-imidazolecarboxylic acid + Carbon dioxide + Ammonium  (cytosol)
   Genes: WP_001169635.1 or WP_001244196.1 or WP_000758193.1

15. xanthine phosphoribosyltransferase, EC 2.4.2.22, 2.4.2.8
   5-Phospho-alpha-D-ribose 1-diphosphate + Xanthine -> Diphosphate + Xanthosine 5-phosphate  (cytosol)
   Genes: (IG5_RS28180 or IG5_RS03075) or (WP_000866492.1 or IG5_RS12135)

16. Xanthine:Oxygen Oxidoreductase, EC 1.17.3.2
   Water + O2 + Xanthine -> Hydrogen peroxide + Urate  (cytosol)
   Genes: WP_000941742.1